Cardiolipin Biosynthesis CL(15:0/19:0/21:0/a-21:0) (SMP0222058)

Organism: Homo sapiens
Category: Metabolite Pathway / Metabolic

Summary:
Cardiolipin (CL) is an important component of the inner mitochondrial membrane where it constitutes about 20% of the total lipid composition. It is essential for the optimal function of numerous enzymes that are involved in mitochondrial energy metabolism (Wikipedia). Cardiolipin biosynthesis occurs mainly in the mitochondria, but there also exists an alternative synthesis route for CDP-diacylglycerol that takes place in the endoplasmic reticulum. This second route may supplement this pathway. All membrane-localized enzymes are coloured dark green in the image. First, dihydroxyacetone phosphate (or glycerone phosphate) from glycolysis is used by the cytosolic enzyme glycerol-3-phosphate dehydrogenase [NAD(+)] to synthesize sn-glycerol 3-phosphate. Second, the mitochondrial outer membrane enzyme glycerol-3-phosphate acyltransferase esterifies an acyl-group to the sn-1 position of sn-glycerol 3-phosphate to form 1-acyl-sn-glycerol 3-phosphate (lysophosphatidic acid or LPA). Third, the enzyme 1-acyl-sn-glycerol-3-phosphate acyltransferase converts LPA into phosphatidic acid (PA or 1,2-diacyl-sn-glycerol 3-phosphate) by esterifying an acyl-group to the sn-2 position of the glycerol backbone. PA is then transferred to the inner mitochondrial membrane to continue cardiolipin synthesis. Fourth, magnesium-dependent phosphatidate cytidylyltransferase catalyzes the conversion of PA into CDP-diacylglycerol. Fifth, CDP-diacylglycerol--glycerol-3-phosphate 3-phosphatidyltransferase synthesizes phosphatidylglycerophosphate (PGP). Sixth, phosphatidylglycerophosphatase and protein-tyrosine phosphatase dephosphorylates PGP to form phosphatidylglycerol (PG). Last, cardiolipin synthase catalyzes the synthesis of cardiolipin by transferring a phosphatidyl group from a second CDP-diacylglycerol to PG. It requires a divalent metal cation cofactor.

Proteins:
Glycerol-3-phosphate dehydrogenase [NAD(+)], cytoplasmic (GPD1, P21695); 1-Acyl-sn-glycerol-3-phosphate acyltransferase epsilon (AGPAT5, Q9NUQ2); Phosphatidate cytidylyltransferase 2 (CDS2, O95674); CDP-diacylglycerol--glycerol-3-phosphate 3-phosphatidyltransferase, mitochondrial (PGS1, Q32NB8); Phosphatidylglycerophosphatase and protein-tyrosine phosphatase 1 (PTPMT1, Q8WUK0); Cardiolipin synthase (CRLS1, Q9UJA2); Glycerol-3-phosphate acyltransferase

Genes in the diagram:
GPAM

Metabolites:
CDP-DG(15:0/15:0); Coenzyme A; Cytidine monophosphate; Cytidine triphosphate; Dihydroxyacetone phosphate; Glycerol 3-phosphate; Hydrogen Ion; LysoPA(15:0/0:0); NAD; NADH; Oleoyl-CoA; PA(15:0/15:0); PG(16:0/16:0); PGP(15:0/15:0); Phosphate; Pyrophosphate; Tetradecanoyl-CoA ; Water

Reactions among these elements:
1. Dihydroxyacetone phosphate + NADH => Glycerol 3-phosphate + NAD; enzyme: Glycerol-3-phosphate dehydrogenase [NAD(+)], cytoplasmic (GPD1)
2. CDP-DG(15:0/15:0) + Glycerol 3-phosphate => PGP(15:0/15:0) + Cytidine monophosphate; enzyme: CDP-diacylglycerol--glycerol-3-phosphate 3-phosphatidyltransferase, mitochondrial

References:
PMID 16678169, PMID 21173190, PMID 22409430, PMID 18238778, PMID 16460752, PMID 24549054, PMID 7772607, PMID 14702039, PMID 17974005